Bacteroides_ovatus (ChildrenGutMicrobialGEMs): Alanine, aspartate and glutamate metabolism
Organism: Bacteroides ovatus
16 reactions.

1. L-Alanine:NAD+ oxidoreductase (deaminating), EC 1.4.1.1
   H2O + L-Alanine + NAD <-> H+ + NADH + Pyruvate + NH3  (cyrosol)

2. N-(L-Argininosuccinate) arginie-lyase, EC 4.3.2.1
   L-Argininosuccinate <-> Fumarate + L-Arginine  (cyrosol)

3. L-Aspartate ammonia-lyase, EC 3.5.1.38
   L-Aspartate <-> Fumarate + NH3  (cyrosol)

4. L-Glutamate:ammonia ligase (ADP-forming), EC 6.3.1.2
   ATP + NH3 + L-Glutamate -> H+ + ADP + Phosphate + L-Glutamine  (cyrosol)

5. L-Glutamine:D-fructose-6-phosphate aminotransferase (hexose, EC 2.6.1.16
   D-fructose-6-phosphate + L-Glutamine <-> L-Glutamate + D-Glucosamine phosphate  (cyrosol)

6. L-Glutamate 1-carboxy-lyase, EC 4.1.1.15
   H+ + L-Glutamate -> CO2 + GABA  (cyrosol)

7. L-Aspartate:2-oxoglutarate aminotransferase, EC 2.6.1.1
   L-Aspartate + 2-Oxoglutarate <-> Oxaloacetate + L-Glutamate  (cyrosol)

8. L-Glutamate:NADP+ oxidoreductase (transaminating), EC 1.4.1.13
   NADP + 2 L-Glutamate <-> H+ + NADPH + L-Glutamine + 2-Oxoglutarate  (cyrosol)

9. L-Glutamate:NADP+ oxidoreductase (deaminating), EC 1.4.1.3
   H2O + NADP + L-Glutamate <-> H+ + NADPH + NH3 + 2-Oxoglutarate  (cyrosol)

10. L-Glutamate:NAD+ oxidoreductase (deaminating), EC 1.4.1.2
   H2O + NAD + L-Glutamate <-> H+ + NADH + NH3 + 2-Oxoglutarate  (cyrosol)

11. L-Glutamine amidohydrolase, EC 3.5.1.2
   H2O + L-Glutamine -> NH3 + L-Glutamate  (cyrosol)

12. L-aspartate:L-glutamine amido-ligase (AMP-forming), EC 6.3.5.4
   ATP + H2O + L-Aspartate + L-Glutamine -> PPi + L-Glutamate + AMP + L-Asparagine  (cyrosol)

13. L-Asparagine amidohydrolase, EC 3.5.1.1
   H2O + L-Asparagine -> L-Aspartate + NH3  (cyrosol)

14. L-Aspartic acid:oxygen oxidoreductase (deaminating), EC 1.4.3.16
   H2O + L-Aspartate + O2 -> Oxaloacetate + NH3 + H2O2  (cyrosol)

15. L-Citrulline:L-aspartate ligase (AMP-forming), EC 6.3.4.5
   ATP + L-Aspartate + Citrulline <-> L-Argininosuccinate + PPi + AMP  (cyrosol)

16. L-Aspartate:ammonia ligase (AMP-forming), EC 6.3.1.1
   ATP + L-Aspartate + NH3 -> PPi + AMP + L-Asparagine  (cyrosol)